One subsystem of lane122s000544_bin.1.s (franciscozorrilla/soil_auxo), a genome-scale metabolic model of an organism or community that the file does not name: 3 reactions and 2 genes.
The model file names no subsystems; reactions are grouped by the subsystem or pathway that their identifiers have in BiGG, VMH, KEGG or MetaCyc, so a group may be only a fragment of its pathway.

- ATP + Cellobiose + H2O => ADP + D-Glucose 6-phosphate + D-Glucose + H+ in the cytosol. Beta-glucoside kinase, encoded by NODE_6_length_206588_cov_133_934832_111.
- H2O + Maltose 6'-phosphate <=> D-Glucose 6-phosphate + D-Glucose in the cytosol. Maltose 6  phosphate glucosidase (EC 3.2.1.122), no gene assigned.
- H2O + Maltose => 2 D-Glucose in the cytosol. Alpha glucosidase (EC 3.2.1.20), encoded by NODE_2_length_1020987_cov_112_926153_655.

Subsystem: Starch and sucrose metabolism